# Cardiolipin Biosynthesis CL(i-13:0/a-13:0/i-16:0/i-14:0)[rac] (SMP0408897)

Organism: Mus musculus
Category: Metabolite Pathway / Metabolic

## Summary
Cardiolipin (CL) is an important component of the inner mitochondrial membrane where it constitutes about 20% of the total lipid composition. It is essential for the optimal function of numerous enzymes that are involved in mitochondrial energy metabolism (Wikipedia). Cardiolipin biosynthesis occurs mainly in the mitochondria, but there also exists an alternative synthesis route for CDP-diacylglycerol that takes place in the endoplasmic reticulum. This second route may supplement this pathway. All membrane-localized enzymes are coloured dark green in the image. First, dihydroxyacetone phosphate (or glycerone phosphate) from glycolysis is used by the cytosolic enzyme glycerol-3-phosphate dehydrogenase [NAD(+)] to synthesize sn-glycerol 3-phosphate. Second, the mitochondrial outer membrane enzyme glycerol-3-phosphate acyltransferase esterifies an acyl-group to the sn-1 position of sn-glycerol 3-phosphate to form 1-acyl-sn-glycerol 3-phosphate (lysophosphatidic acid or LPA). Third, the enzyme 1-acyl-sn-glycerol-3-phosphate acyltransferase converts LPA into phosphatidic acid (PA or 1,2-diacyl-sn-glycerol 3-phosphate) by esterifying an acyl-group to the sn-2 position of the glycerol backbone. PA is then transferred to the inner mitochondrial membrane to continue cardiolipin synthesis. Fourth, magnesium-dependent phosphatidate cytidylyltransferase catalyzes the conversion of PA into CDP-diacylglycerol. Fifth, CDP-diacylglycerol--glycerol-3-phosphate 3-phosphatidyltransferase synthesizes phosphatidylglycerophosphate (PGP). Sixth, phosphatidylglycerophosphatase and protein-tyrosine phosphatase dephosphorylates PGP to form phosphatidylglycerol (PG). Last, cardiolipin synthase catalyzes the synthesis of cardiolipin by transferring a phosphatidyl group from a second CDP-diacylglycerol to PG. It requires a divalent metal cation cofactor.

## Reactions among these elements
1. Dihydroxyacetone phosphate + NADH => Glycerol 3-phosphate + NAD; catalyst: Glycerol-3-phosphate dehydrogenase [NAD(+)], cytoplasmic (Gpd1)
2. Isotridecanoyl-CoA + Glycerol 3-phosphate => Coenzyme A + LysoPA(i-13:0/0:0); catalyst: Glycerol-3-phosphate acyltransferase
3. LysoPA(i-13:0/0:0) + Anteisotridecanoyl-CoA => PA(i-13:0/a-13:0) + Coenzyme A; catalyst: 1-Acyl-sn-glycerol-3-phosphate acyltransferase epsilon
4. Cytidine triphosphate + PA(i-13:0/a-13:0) => Pyrophosphate + CDP-DG(i-13:0/a-13:0); catalyst: Phosphatidate cytidylyltransferase 2
5. CDP-DG(i-13:0/a-13:0) + Glycerol 3-phosphate => PGP(i-13:0/a-13:0) + Cytidine monophosphate; catalyst: CDP-diacylglycerol--glycerol-3-phosphate 3-phosphatidyltransferase, mitochondrial

## Proteins
Glycerol-3-phosphate dehydrogenase [NAD(+)], cytoplasmic (Gpd1, P13707); Glycerol-3-phosphate dehydrogenase [NAD(+)], cytoplasmic (Gpd1, Q5DTS5); 1-Acyl-sn-glycerol-3-phosphate acyltransferase epsilon (Agpat5, Q9D1E8); 1-acyl-sn-glycerol-3-phosphate acyltransferase epsilon (Agpat5, Q8CGN6); Phosphatidate cytidylyltransferase 2 (Cds2, Q99L43); Phosphatidate cytidylyltransferase 2 (Cds2, Q6NSU1); CDP-diacylglycerol--glycerol-3-phosphate 3-phosphatidyltransferase, mitochondrial (Pgs1, Q8BHF7); CDP-diacylglycerol--glycerol-3-phosphate 3-phosphatidyltransferase, mitochondrial (Pgs1, Q8R4R7); Phosphatidylglycerophosphatase and protein-tyrosine phosphatase 1 (Ptpmt1, Q66GT5); Phosphatidylglycerophosphatase and protein-tyrosine phosphatase 1 (Ptpmt1, Q9D622); Glycerol-3-phosphate acyltransferase; Cardiolipin synthase

## Genes in the diagram
Gpam, Crls1

## Metabolites
Anteisotridecanoyl-CoA; CDP-DG(i-13:0/a-13:0); CDP-DG(i-16:0/i-14:0); Coenzyme A; Cytidine monophosphate; Cytidine triphosphate; Dihydroxyacetone phosphate; Glycerol 3-phosphate; Hydrogen Ion; Isotridecanoyl-CoA; LysoPA(i-13:0/0:0); NAD; NADH; PA(i-13:0/a-13:0); PG(16:0/16:0); PGP(i-13:0/a-13:0); Phosphate; Pyrophosphate; Water

## References
PMID 3027100, PMID 3755721, PMID 3015943, PMID 1721057, PMID 16682971, PMID 16141072